KBase model GCF_001029265.1: Synthesis and degradation of ketone bodies
Organism: Spiroplasma eriocheiris
3 reactions.
The model file names no subsystems; reactions are grouped by the subsystem or pathway that their identifiers have in BiGG, VMH, KEGG or MetaCyc, so a group may be only a fragment of its pathway.

1. acetyl-CoA:acetoacetyl-CoA C-acetyltransferase (thioester-hydrolysing, carboxymethyl-forming) (rxn01454_c0), EC 2.3.3.10, 4.1.3.5
   H2O + Acetyl-CoA + Acetoacetyl-CoA → CoA + H+ + HMG-CoA  (cytosol)

2. succinyl-CoA:acetoacetate CoA-transferase (rxn00290_c0), EC 2.8.3.5
   Succinate + Acetoacetyl-CoA → Succinyl-CoA + Acetoacetate  (cytosol)

3. (S)-3-hydroxy-3-methylglutaryl-CoA acetoacetate-lyase (acetyl-CoA-forming) (rxn00991_c0), EC 4.1.3.4
   Acetyl-CoA + Acetoacetate → HMG-CoA  (cytosol)